One subsystem of agita_genomic (mishakula-group/Dechloromonas_agitata_GSM), a genome-scale metabolic model of an organism or community that the file does not name: 39 reactions and 7 genes.

1. Butanoate:CoA ligase (AMP-forming), EC 6.2.1.3
   ATP-c0 + CoA-c0 + Butyrate → PPi-c0 + H+-c0 + AMP-c0 + Butyryl-CoA-c0  (cytosol)
   Genes: NZ_KI912532_1_2278586_2280244 or NZ_KI912532_1_615450_613840

2. fatty-acid--CoA ligase (Iso-C16:1), EC 6.2.1.3
   ATP-c0 + CoA-c0 + Fatty acid (Iso-C16-c0 ⇌ PPi-c0 + H+-c0 + AMP-c0 + Iso-C16:1 CoA  (cytosol)
   Genes: NZ_KI912532_1_2278586_2280244 or NZ_KI912532_1_615450_613840

3. fatty-acid--CoA ligase (anteiso-C17:1), EC 6.2.1.3
   ATP-c0 + CoA-c0 + Fatty acid (Anteiso-C17-c0 ⇌ PPi-c0 + H+-c0 + AMP-c0 + Anteiso-C17:1 CoA  (cytosol)
   Genes: NZ_KI912532_1_2278586_2280244 or NZ_KI912532_1_615450_613840

4. fatty-acid--CoA ligase (Iso-C17:1), EC 6.2.1.3
   ATP-c0 + CoA-c0 + Fatty acid (Iso-C17-c0 ⇌ PPi-c0 + H+-c0 + AMP-c0 + Iso-C17:1 CoA  (cytosol)
   Genes: NZ_KI912532_1_2278586_2280244 or NZ_KI912532_1_615450_613840

5. Palmitate:CoA ligase (AMP-forming), EC 6.2.1.3
   ATP-c0 + CoA-c0 + Palmitate-c0 → PPi-c0 + H+-c0 + AMP-c0 + Palmitoyl-CoA-c0  (cytosol)
   Genes: NZ_KI912532_1_2278586_2280244 or NZ_KI912532_1_615450_613840

6. FACOAL140(ISO), EC 6.2.1.3
   ATP-c0 + CoA-c0 + fa1 → PPi-c0 + AMP-c0 + fa1coa  (cytosol)
   Genes: NZ_KI912532_1_2278586_2280244 or NZ_KI912532_1_615450_613840

7. FACOAL150(anteiso), EC 6.2.1.3
   ATP-c0 + CoA-c0 + fa4 → PPi-c0 + AMP-c0 + fa4coa  (cytosol)
   Genes: NZ_KI912532_1_2278586_2280244 or NZ_KI912532_1_615450_613840

8. FACOAL150(ISO), EC 6.2.1.3
   ATP-c0 + CoA-c0 + fa3 → PPi-c0 + AMP-c0 + fa3coa  (cytosol)
   Genes: NZ_KI912532_1_2278586_2280244 or NZ_KI912532_1_615450_613840

9. FACOAL160(ISO), EC 6.2.1.3
   ATP-c0 + CoA-c0 + fa6 → PPi-c0 + AMP-c0 + fa6coa  (cytosol)
   Genes: NZ_KI912532_1_2278586_2280244 or NZ_KI912532_1_615450_613840

10. FACOAL170(anteiso), EC 6.2.1.3
   ATP-c0 + CoA-c0 + fa12 → PPi-c0 + AMP-c0 + fa12coa  (cytosol)
   Genes: NZ_KI912532_1_2278586_2280244 or NZ_KI912532_1_615450_613840

11. FACOAL170(ISO), EC 6.2.1.3
   ATP-c0 + CoA-c0 + fa11 → PPi-c0 + AMP-c0 + fa11coa  (cytosol)
   Genes: NZ_KI912532_1_2278586_2280244 or NZ_KI912532_1_615450_613840

12. Dodecanoyl-[acyl-carrier-protein] hydrolase, EC 3.1.2.21
   H2O-c0 + Dodecanoyl-ACP → H+-c0 + ACP-c0 + ddca  (cytosol)
   Genes: NZ_KI912532_1_143149_141098 or NZ_KI912532_1_2024829_2026937 or NZ_KI912532_1_224895_222478 or NZ_KI912532_1_2482969_2480840 or NZ_KI912532_1_2550256_2552613

13. acyl-coenzyme A ligase, EC 6.2.1.3
   ATP-c0 + CoA-c0 + ddca → PPi-c0 + H+-c0 + AMP-c0 + Lauroyl-CoA-c0  (cytosol)
   Genes: NZ_KI912532_1_2278586_2280244 or NZ_KI912532_1_615450_613840

14. fatty-acyl-ACP hydrolase, EC 3.1.2.14
   H2O-c0 + Decanoyl-ACP → H+-c0 + ACP-c0 + Decanoate  (cytosol)

15. fatty-acid--CoA ligase (decanoate), peroxisomal, EC 6.2.1.3
   ATP-c0 + CoA-c0 + Decanoate → PPi-c0 + H+-c0 + AMP-c0 + Decanoyl-CoA-c0  (cytosol)
   Genes: NZ_KI912532_1_2278586_2280244 or NZ_KI912532_1_615450_613840

16. fatty-acyl-ACP hydrolase, EC 3.1.2.14
   H2O-c0 + Myristoyl-ACP → H+-c0 + ACP-c0 + Myristic acid  (cytosol)

17. acyl-coenzyme A ligase, EC 6.2.1.3
   ATP-c0 + CoA-c0 + Myristic acid → PPi-c0 + H+-c0 + AMP-c0 + Myristoyl-CoA-c0  (cytosol)
   Genes: NZ_KI912532_1_2278586_2280244 or NZ_KI912532_1_615450_613840

18. fatty-acyl-ACP hydrolase, EC 3.1.2.14
   H2O-c0 + Octanoyl-ACP → H+-c0 + ACP-c0 + octanoate-c0  (cytosol)

19. octanoyl-CoA ligase, EC 6.2.1.3
   ATP-c0 + CoA-c0 + octanoate-c0 → PPi-c0 + H+-c0 + AMP-c0 + Octanoyl-CoA-c0  (cytosol)
   Genes: NZ_KI912532_1_2278586_2280244 or NZ_KI912532_1_615450_613840

20. fatty-acid-CoA ligase (decanoate transport via vectoral Co-A coupling), EC 6.2.1.3
   ATP-c0 [cytosol] + CoA-c0 [cytosol] + H+-e0 [extracellular] + Decanoate [extracellular] → PPi-c0 [cytosol] + 2 H+-c0 [cytosol] + AMP-c0 [cytosol] + Decanoyl-CoA-c0 [cytosol]
   Genes: NZ_KI912532_1_2278586_2280244 or NZ_KI912532_1_615450_613840

21. fatty-acid-CoA ligase (dodecanoate transport via vectoral Co-A coupling), EC 6.2.1.3
   ATP-c0 [cytosol] + CoA-c0 [cytosol] + H+-e0 [extracellular] + ddca [extracellular] → PPi-c0 [cytosol] + 2 H+-c0 [cytosol] + AMP-c0 [cytosol] + Lauroyl-CoA-c0 [cytosol]
   Genes: NZ_KI912532_1_2278586_2280244 or NZ_KI912532_1_615450_613840

22. fatty-acid-CoA ligase (tetradecanoate transport via vectoral Co-A coupling), EC 6.2.1.3
   ATP-c0 [cytosol] + CoA-c0 [cytosol] + H+-e0 [extracellular] + Myristic acid [extracellular] → PPi-c0 [cytosol] + 2 H+-c0 [cytosol] + AMP-c0 [cytosol] + Myristoyl-CoA-c0 [cytosol]
   Genes: NZ_KI912532_1_2278586_2280244 or NZ_KI912532_1_615450_613840

23. fatty-acid-CoA ligase (tetradecenoate transport via vectoral Co-A coupling), EC 6.2.1.3
   ATP-c0 [cytosol] + CoA-c0 [cytosol] + H+-e0 [extracellular] + tetradecenoate [extracellular] → PPi-c0 [cytosol] + H+-c0 [cytosol] + AMP-c0 [cytosol] + Tetradecenoyl-CoA [cytosol]
   Genes: NZ_KI912532_1_2278586_2280244 or NZ_KI912532_1_615450_613840

24. fatty-acid-CoA ligase (hexadecanoate transport via vectoral Co-A coupling), EC 6.2.1.3
   ATP-c0 [cytosol] + CoA-c0 [cytosol] + H+-e0 [extracellular] + Palmitate-e0 [extracellular] → PPi-c0 [cytosol] + 2 H+-c0 [cytosol] + AMP-c0 [cytosol] + Palmitoyl-CoA-c0 [cytosol]
   Genes: NZ_KI912532_1_2278586_2280244 or NZ_KI912532_1_615450_613840

25. fatty-acid-CoA ligase (hexadecenoate transport via vectoral Co-A coupling), EC 6.2.1.3
   ATP-c0 [cytosol] + CoA-c0 [cytosol] + H+-e0 [extracellular] + hexadecenoate [extracellular] → PPi-c0 [cytosol] + H+-c0 [cytosol] + AMP-c0 [cytosol] + Hexadecenoyl-CoA [cytosol]
   Genes: NZ_KI912532_1_2278586_2280244 or NZ_KI912532_1_615450_613840

26. fatty-acid-CoA ligase (octadecanoate transport via vectoral Co-A coupling), EC 6.2.1.3
   ATP-c0 [cytosol] + CoA-c0 [cytosol] + H+-e0 [extracellular] + ocdca-e0 [extracellular] → PPi-c0 [cytosol] + 2 H+-c0 [cytosol] + AMP-c0 [cytosol] + strcoa-c0 [cytosol]
   Genes: NZ_KI912532_1_2278586_2280244 or NZ_KI912532_1_615450_613840

27. fatty-acid-CoA ligase (octadecenoate transport via vectoral Co-A coupling), EC 6.2.1.3
   ATP-c0 [cytosol] + CoA-c0 [cytosol] + H+-e0 [extracellular] + octadecenoate [extracellular] → PPi-c0 [cytosol] + H+-c0 [cytosol] + AMP-c0 [cytosol] + Octadecenoyl-CoA [cytosol]
   Genes: NZ_KI912532_1_2278586_2280244 or NZ_KI912532_1_615450_613840

28. fatty-acid-CoA ligase (hexanoate transport via vectoral Co-A coupling), EC 6.2.1.3
   ATP-c0 [cytosol] + CoA-c0 [cytosol] + H+-e0 [extracellular] + Hexanoate-e0 [extracellular] → PPi-c0 [cytosol] + 2 H+-c0 [cytosol] + AMP-c0 [cytosol] + Hexanoyl-CoA [cytosol]
   Genes: NZ_KI912532_1_2278586_2280244 or NZ_KI912532_1_615450_613840

29. fatty-acid-CoA ligase (octanoate transport via vectoral Co-A coupling), EC 6.2.1.3
   ATP-c0 [cytosol] + CoA-c0 [cytosol] + H+-e0 [extracellular] + octanoate-e0 [extracellular] → PPi-c0 [cytosol] + 2 H+-c0 [cytosol] + AMP-c0 [cytosol] + Octanoyl-CoA-c0 [cytosol]
   Genes: NZ_KI912532_1_2278586_2280244 or NZ_KI912532_1_615450_613840

30. fatty-acid--CoA ligase (octadecynoate), EC 6.2.1.3
   ATP-c0 + CoA-c0 + octadecynoate → PPi-c0 + AMP-c0 + Octadecynoyl-CoA  (cytosol)
   Genes: NZ_KI912532_1_2278586_2280244 or NZ_KI912532_1_615450_613840

31. fatty-acyl-ACP hydrolase, EC 3.1.2.14
   H2O-c0 + Octadecanoyl-ACP → H+-c0 + ACP-c0 + ocdca-c0  (cytosol)

32. acyl-coenzyme A ligase, EC 6.2.1.3
   ATP-c0 + CoA-c0 + ocdca-c0 → PPi-c0 + H+-c0 + AMP-c0 + strcoa-c0  (cytosol)
   Genes: NZ_KI912532_1_2278586_2280244 or NZ_KI912532_1_615450_613840

33. fatty-acid--CoA ligase (Iso-C14:0), EC 6.2.1.3
   ATP-c0 + CoA-c0 + fa1 → PPi-c0 + AMP-c0 + Iso-C14:0 CoA  (cytosol)
   Genes: NZ_KI912532_1_2278586_2280244 or NZ_KI912532_1_615450_613840

34. fatty-acid--CoA ligase (anteiso-C15:0), EC 6.2.1.3
   ATP-c0 + CoA-c0 + fa4 → PPi-c0 + AMP-c0 + Anteiso-C15:0 CoA  (cytosol)
   Genes: NZ_KI912532_1_2278586_2280244 or NZ_KI912532_1_615450_613840

35. fatty-acid--CoA ligase (Iso-C15:0), EC 6.2.1.3
   ATP-c0 + CoA-c0 + fa3 → PPi-c0 + AMP-c0 + Iso-C15:0 CoA  (cytosol)
   Genes: NZ_KI912532_1_2278586_2280244 or NZ_KI912532_1_615450_613840

36. fatty-acid--CoA ligase (Iso-C16:0), EC 6.2.1.3
   ATP-c0 + CoA-c0 + fa6 → PPi-c0 + AMP-c0 + Iso-C16:0 CoA  (cytosol)
   Genes: NZ_KI912532_1_2278586_2280244 or NZ_KI912532_1_615450_613840

37. fatty-acid--CoA ligase (Iso-C17:0), EC 6.2.1.3
   ATP-c0 + CoA-c0 + fa11 → PPi-c0 + AMP-c0 + Iso-C17:0 CoA  (cytosol)
   Genes: NZ_KI912532_1_2278586_2280244 or NZ_KI912532_1_615450_613840

38. acyl coa transferase (c18:1(c9)), EC 6.2.1.3
   ATP-c0 + CoA-c0 + Oleate-c0 → PPi-c0 + H+-c0 + AMP-c0 + cis-octadec-9-enoyl-coa  (cytosol)
   Genes: NZ_KI912532_1_2278586_2280244 or NZ_KI912532_1_615450_613840

39. RXN-9548, EC 3.1.2.14
   H2O-c0 + Stearoyl-[acyl-carrier protein] → H+-c0 + ACP-c0 + ocdca-c0  (cytosol)

Genes: NZ_KI912532_1_2278586_2280244, NZ_KI912532_1_615450_613840, NZ_KI912532_1_143149_141098, NZ_KI912532_1_2024829_2026937, NZ_KI912532_1_224895_222478, NZ_KI912532_1_2482969_2480840, NZ_KI912532_1_2550256_2552613

Subsystem: oleate biosynthesis I (plants)